CoA synthesis in Enterococcus faecalis JH1
Subsystem of AGORA2 Enterococcus faecalis JH1, a genome-scale metabolic model of Enterococcus faecalis JH1, version 2.01. It holds 10 reactions and 14 genes.

1. 2 dehydropantoate formaldehyde lyase 3 methyl 2 oxobutanoate forming
   2-Dehydropantoate <=> 3-methyl-2-oxobutanoate + formaldehyde  (cytosol)
   Genes: EFIG_RS0106055
   MetaNetX MNXR7147

2. acyl-carrier protein synthase, EC 2.7.8.7
   apoprotein + CoA => acyl carrier protein + H+ + adenosine 3,5-bismonophosphate(4-)  (cytosol)
   Genes: EFIG_RS08030 or (WP_002356916.1 or WP_002385799.1) or (EFIG_RS08890 or WP_002364650.1)
   MetaNetX MNXR81542

3. 2-dehydropantoate 2-reductase, EC 1.1.1.169
   2-Dehydropantoate + H+ + NADPH => NADP+ + (R)-Pantoate  (cytosol)
   Genes: 565648.4.1418.peg or 565648.4.1994.peg

4. Pantothenate Kinase, EC 2.7.1.33
   ATP + (R)-Pantothenate => D-4-Phosphopantothenate + ADP + H+  (cytosol)
   Genes: 565648.4.1246_7.peg
   Rhea 16376; KEGG R03018; MetaNetX MNXR103050

5. Phosphopantothenate-Cysteine Ligase, EC 6.3.2.-, 6.3.2.5
   D-4-Phosphopantothenate + ATP + L-cysteine => N-((R)-4-Phosphopantothenoyl)-L-cysteine + AMP + H+ + Diphosphate  (cytosol)
   Genes: EFIG_RS18430
   Rhea 25159; KEGG R04230; MetaNetX MNXR103120

6. Phosphopantothenoylcysteine Decarboxylase, EC 4.1.1.36
   N-((R)-4-Phosphopantothenoyl)-L-cysteine + H+ => CO2 + Pantetheine 4-phosphate  (cytosol)
   Genes: 565648.4.2142.peg
   Rhea 16796; KEGG R03269; MetaNetX MNXR103098

7. Phosphopantetheine Adenylyltransferase (Ec 2.7.7.3)
   ATP + H+ + Pantetheine 4-phosphate => Dephospho-CoA + Diphosphate  (cytosol)
   Genes: 565648.4.2000_15.peg
   MetaNetX MNXR4514

8. Dephospho Coenzyme A Kinase, EC 2.7.1.24
   ATP + Dephospho-CoA => ADP + CoA + H+  (cytosol)
   Genes: 565648.4.218_12.peg
   Rhea 18248; KEGG R00130; MetaNetX MNXR97762

9. ATP:Pantothenate 4-Phosphotransferase, EC 2.7.1.33
   ATP + pantetheine <=> ADP + H+ + Pantetheine 4-phosphate  (cytosol)
   Genes: 565648.4.1246_7.peg
   MetaNetX MNXR5843

10. (R)-4-Phosphopantothenate:L-Cysteine Ligase Ec:6.3.2.5
   D-4-Phosphopantothenate + CTP + L-cysteine => N-((R)-4-Phosphopantothenoyl)-L-cysteine + CMP + H+ + Diphosphate  (cytosol)
   Genes: 565648.4.2141.peg
   MetaNetX MNXR4400

Genes: EFIG_RS0106055, EFIG_RS08030, WP_002356916.1, WP_002385799.1, EFIG_RS08890, WP_002364650.1, 565648.4.218_12.peg, 565648.4.1418.peg, 565648.4.1994.peg, 565648.4.1246_7.peg, 565648.4.2142.peg, EFIG_RS18430, 565648.4.2000_15.peg, 565648.4.2141.peg